One subsystem of Mada85 (Talon-Jost/SynCom), a genome-scale metabolic model of an organism or community that the file does not name: 5 reactions and 7 genes.

- 2 H+ + NADH + beta-Alanine <-> H2O + NAD + 3-Aminopropanal in the cytosol. 3-aminopropanal:NAD+ oxidoreductase (EC 1.2.1.19, 1.5.1.35), encoded by gnl_DSMZ_unitig_0_quiver_consensus_1029175_1030575 or gnl_DSMZ_unitig_0_quiver_consensus_1041506_1042924 or gnl_DSMZ_unitig_0_quiver_consensus_1611197_1609722 or gnl_DSMZ_unitig_0_quiver_consensus_2522847_2521372 or gnl_DSMZ_unitig_0_quiver_consensus_2972428_2973930 or gnl_DSMZ_unitig_0_quiver_consensus_3159363_3157924.
- 2-Oxoglutarate + Putrescine -> L-Glutamate + 4-Aminobutanal in the cytosol. putrescine:2-oxoglutarate aminotransferase (EC 2.6.1.82), encoded by gnl_DSMZ_unitig_0_quiver_consensus_1896369_1895233.
- H2O + NAD + 4-Aminobutanal -> 2 H+ + NADH + GABA in the cytosol. 4-aminobutanal:NAD+ 1-oxidoreductase (EC 1.2.1.19, 1.5.1.35), encoded by gnl_DSMZ_unitig_0_quiver_consensus_1029175_1030575 or gnl_DSMZ_unitig_0_quiver_consensus_1041506_1042924 or gnl_DSMZ_unitig_0_quiver_consensus_1611197_1609722 or gnl_DSMZ_unitig_0_quiver_consensus_2972428_2973930 or gnl_DSMZ_unitig_0_quiver_consensus_3159363_3157924.
- 4-Aminobutanal <-> H2O + 1-Pyrroline in the cytosol. rxn05118 (EC 2.6.1.82), encoded by gnl_DSMZ_unitig_0_quiver_consensus_1896369_1895233.
- 2 H2O + NAD + 1-Pyrroline -> 2 H+ + NADH + GABA in the cytosol. 1-pyrroline dehydrogenase (EC 1.2.1.19, 1.5.1.35), encoded by gnl_DSMZ_unitig_0_quiver_consensus_1029175_1030575 or gnl_DSMZ_unitig_0_quiver_consensus_1611197_1609722 or gnl_DSMZ_unitig_0_quiver_consensus_2972428_2973930 or gnl_DSMZ_unitig_0_quiver_consensus_3159363_3157924.

Subsystem: putrescine degradation I